GCF_001421965 (apachecolab/GEM-Generation-Pipeline): Sulfur metabolism
Organism: an organism or community that the file does not name
5 reactions and 5 genes.
The model file names no subsystems; reactions are grouped by the subsystem or pathway that their identifiers have in BiGG, VMH, KEGG or MetaCyc, so a group may be only a fragment of its pathway.

1. Adenosine 5'-phosphosulfate reductase; (APSR), EC 1.8.4.10
   Adenosine 5'-phosphosulfate + Reduced thioredoxin => AMP + 2 H+ + Sulfite + Oxidized thioredoxin  (cytosol)
   Genes: WP_055995456.1 or WP_055995696.1 or WP_056003298.1

2. Thiosulfate Reductase (TSULR3e), EC 2.8.1.3
   Oxidized glutathione + Hydrogen sulfide + Sulfite => 2 Reduced glutathione + Thiosulfate  (cytosol)

3. Adenosine 5  phosphosulfate reductase (APSR2)
   Adenosine 5'-phosphosulfate + Glutaredoxin (reduced) => AMP + Glutaredoxin (oxidized) + 2 H+ + Sulfite  (cytosol)
   Genes: WP_055994693.1

4. FMNH2 dependent monooxygenase (FDMOtau)
   Reduced FMN + O2 + Taurine => Aminoacetaldehyde + FMN C17H19N4O9P + H2O + H+ + Sulfite  (cytosol)

5. Aminoacetaldehyde oxidation (ALDD31)
   Aminoacetaldehyde + H2O + Nicotinamide adenine dinucleotide <=> Glycine + 2 H+ + Nicotinamide adenine dinucleotide - reduced  (cytosol)
   Genes: WP_055997308.1